Tyrosine, Tryptophan, and Phenylalanine Metabolism in an organism or community that the file does not name
Subsystem of AA4 (Toepfer-Lab/C7-maize-syncom), a genome-scale metabolic model of an organism or community that the file does not name. It holds 24 reactions and 29 genes.
The model file names no subsystems; reactions are grouped by the subsystem or pathway that their identifiers have in BiGG, VMH, KEGG or MetaCyc, so a group may be only a fragment of its pathway.

1. Amidase (AMID2), EC 3.5.1.11, 3.5.1.4
   H2O + 2 Phenylacetamide → Ammonium + Phenylacetic acid  (cytosol)
   Genes: WP_079231096.1

2. 3-deoxy-D-arabino-heptulosonate 7-phosphate synthetase (DDPA), EC 2.5.1.54
   D-Erythrose 4-phosphate + H2O + Phosphoenolpyruvate → 2-Dehydro-3-deoxy-D-arabino-heptonate 7-phosphate + Phosphate  (cytosol)
   Genes: WP_014169194.1 or WP_025203434.1 or WP_025204385.1

3. 3-dehydroquinate synthase (DHQS), EC 4.2.3.4
   2-Dehydro-3-deoxy-D-arabino-heptonate 7-phosphate → 3-Dehydroquinate + Phosphate  (cytosol)
   Genes: WP_020884580.1

4. 3-dehydroquinate dehydratase, irreversible (DHQTi), EC 4.2.1.10
   3-Dehydroquinate → 3-Dehydroshikimate + H2O  (cytosol)
   Genes: WP_014171865.1 or WP_047355607.1 or WP_079231766.1

5. Shikimate dehydrogenase (SHK3Dr), EC 1.1.1.25, 1.1.1.282
   3-Dehydroshikimate + H+ + NADPH ⇌ NADP+ + Shikimate  (cytosol)
   Genes: WP_049023211.1

6. Shikimate kinase (SHKK), EC 2.7.1.71
   ATP + Shikimate → ADP + H+ + Shikimate 5-phosphate  (cytosol)
   Genes: WP_003861630.1 or WP_079231363.1

7. 3-phosphoshikimate 1-carboxyvinyltransferase (PSCVT), EC 2.5.1.19
   Phosphoenolpyruvate + Shikimate 5-phosphate ⇌ 5-O-(1-Carboxyvinyl)-3-phosphoshikimate + Phosphate  (cytosol)
   Genes: WP_079231214.1

8. Chorismate synthase (CHORS), EC 4.2.3.5
   5-O-(1-Carboxyvinyl)-3-phosphoshikimate → Chorismate + Phosphate  (cytosol)
   Genes: WP_025203566.1

9. Anthranilate synthase (ANS), EC 4.1.3.27
   Chorismate + L-Glutamine → Anthranilate + L-Glutamate + H+ + Pyruvate  (cytosol)
   Genes: WP_073395792.1 or (WP_040017646.1 and WP_079230923.1)

10. Anthranilate phosphoribosyltransferase (ANPRT), EC 2.4.2.18
   Anthranilate + 5-Phospho-alpha-D-ribose 1-diphosphate → Diphosphate + N-(5-Phospho-D-ribosyl)anthranilate  (cytosol)
   Genes: WP_073395792.1 or WP_079230923.1

11. Phosphoribosylanthranilate isomerase (irreversible) (PRAIi), EC 5.3.1.24
   N-(5-Phospho-D-ribosyl)anthranilate → 1-(2-Carboxyphenylamino)-1-deoxy-D-ribulose 5-phosphate  (cytosol)
   Genes: WP_079230922.1

12. Indole-3-glycerol-phosphate synthase (IGPS), EC 4.1.1.48
   1-(2-Carboxyphenylamino)-1-deoxy-D-ribulose 5-phosphate + H+ → C'-(3-Indolyl)-glycerol 3-phosphate + CO2 + H2O  (cytosol)
   Genes: WP_079230922.1

13. Tryptophan synthase (indoleglycerol phosphate) (TRPS1), EC 4.2.1.20
   C'-(3-Indolyl)-glycerol 3-phosphate + L-Serine → Glyceraldehyde 3-phosphate + H2O + L-Tryptophan  (cytosol)
   Genes: WP_020882431.1 or (WP_014170385.1 and WP_020882431.1)

14. Tryptophanase (L-tryptophan) (TRPAS2), EC 4.1.99.1
   H2O + L-Tryptophan ⇌ Indole + Ammonium + Pyruvate  (cytosol)

15. Tryptophan synthase (indole) (TRPS2), EC 4.2.1.122, 4.2.1.20
   Indole + L-Serine → H2O + L-Tryptophan  (cytosol)
   Genes: WP_020882431.1 or (WP_014170385.1 and WP_020882431.1)

16. Tryptophan synthase (indoleglycerol phosphate) (TRPS3), EC 4.1.2.8, 4.2.1.20
   C'-(3-Indolyl)-glycerol 3-phosphate → Glyceraldehyde 3-phosphate + Indole  (cytosol)
   Genes: WP_020882431.1 or (WP_014170385.1 and WP_020882431.1)

17. Phenylalanine transaminase (PHETA1), EC 2.6.1.1, 2.6.1.5, 2.6.1.57, 2.6.1.9
   2-Oxoglutarate + L-Phenylalanine ⇌ L-Glutamate + Phenylpyruvate  (cytosol)
   Genes: WP_020882898.1 or WP_020884809.1 or WP_025204683.1 or WP_032679391.1

18. Tyrosine transaminase (TYRTA), EC 2.6.1.1, 2.6.1.5, 2.6.1.57, 2.6.1.9
   2-Oxoglutarate + L-Tyrosine ⇌ 3-(4-Hydroxyphenyl)pyruvate + L-Glutamate  (cytosol)
   Genes: WP_020882898.1 or WP_020884809.1 or WP_025204683.1 or WP_032679391.1

19. Chorismate mutase (CHORM), EC 5.4.99.5
   Chorismate → Prephenate  (cytosol)
   Genes: WP_014171239.1 or WP_050737417.1 or WP_063156742.1

20. Prephenate dehydrogenase (PPND), EC 1.3.1.12
   NAD+ + Prephenate → 3-(4-Hydroxyphenyl)pyruvate + CO2 + NADH  (cytosol)
   Genes: WP_014171239.1

21. Prephenate dehydratase (PPNDH), EC 4.2.1.51, 4.2.1.91
   H+ + Prephenate → CO2 + H2O + Phenylpyruvate  (cytosol)
   Genes: WP_063156742.1

22. Indole 3 pyruvate decarboxylase (INDPYRD), EC 4.1.1.43, 4.1.1.74
   H+ + Indolepyruvate ⇌ CO2 + Indole 3 acetaldehyde  (cytosol)
   Genes: WP_049022634.1

23. Aldehyde dehydrogenase  indole 3 acetaldehyde  NADP (ALDD20y), EC 1.2.1.5
   H2O + Indole 3 acetaldehyde + NADP+ → 2 H+ + Indole 3 acetate + NADPH  (cytosol)
   Genes: WP_047956079.1

24. Phospho-L-tyrosine phosphatase (periplasmic) (TYRPpp)
   H2O + Phosphotyrosine → Phosphate + L-Tyrosine  (periplasm)
   Genes: WP_014168217.1

Genes: WP_047956079.1, WP_079231096.1, WP_073395792.1, WP_079230923.1, WP_040017646.1, WP_014171239.1, WP_050737417.1, WP_063156742.1, WP_025203566.1, WP_014169194.1, WP_025203434.1, WP_025204385.1, WP_020884580.1, WP_014171865.1, WP_047355607.1, WP_079231766.1, WP_079230922.1, WP_049022634.1, WP_020882898.1, WP_020884809.1, WP_025204683.1, WP_032679391.1, WP_079231214.1, WP_049023211.1, WP_003861630.1, WP_079231363.1, WP_020882431.1, WP_014170385.1, WP_014168217.1